KBase model GCF_000400935.1: Inorganic Ion Transport and Metabolism
Organism: Spiroplasma chrysopicola DF-1
5 reactions and 5 genes.
The model file names no subsystems; reactions are grouped by the subsystem or pathway that their identifiers have in BiGG, VMH, KEGG or MetaCyc, so a group may be only a fragment of its pathway.

1. Cadmium-translocating P-type ATPase, EC 3.6.3.3, 3.6.3.46, 3.A.3.-.-
   H2O [cytosol] + ATP [cytosol] + Cd2+ [cytosol] => ADP [cytosol] + Phosphate [cytosol] + H+ [cytosol] + Cd2+ [extracellular space]
   Genes: SCHRY_RS02570 and SCHRY_RS03080 and SCHRY_RS05095

2. phosphate-transporting ATPase, EC 3.6.3.27, 3.A.1.7.-, 7.3.2.1
   H2O [cytosol] + ATP [cytosol] + Phosphate [extracellular space] <=> ADP [cytosol] + 2 Phosphate [cytosol] + H+ [cytosol]
   Genes: SCHRY_RS01360 and SCHRY_RS01355

3. ATP phosphohydrolase (ferric-ion-transporting), EC 3.6.3.30, 7.2.2.e
   H2O [cytosol] + ATP [cytosol] + fe3 [extracellular space] => ADP [cytosol] + Phosphate [cytosol] + H+ [cytosol] + fe3 [cytosol]

4. Mercury (Hg+2) ABC transporter
   H2O [cytosol] + ATP [cytosol] + Hg2+ [cytosol] => ADP [cytosol] + Phosphate [cytosol] + H+ [cytosol] + Hg2+ [extracellular space]
   Genes: SCHRY_RS02570 and SCHRY_RS03080 and SCHRY_RS05095

5. Hydrogen sulfide oxidation
   Sulfate + H+ => 2 O2 + H2S  (cytosol)

Genes: SCHRY_RS02570, SCHRY_RS03080, SCHRY_RS05095, SCHRY_RS01360, SCHRY_RS01355